Organism: Bos taurus
Category: Metabolic
Propagated by homology from PW037791

Summary:
A triglyceride (TG, triacylglycerol, TAG, or triacylglyceride) is an ester derived from glycerol and three fatty acids. Triglycerides are the main constituents of body fat in humans and other animals, as well as vegetable fat. They are also present in the blood to enable the bidirectional transference of adipose fat and blood glucose from the liver, and are a major component of human skin oils. (Wikipedia) De novo biosynthesis of triglycerides is also known as the phosphatidic acid pathway, and it is mainly associated with the liver and adipose tissue. All membrane-localized enzymes are coloured dark green in the image. First, dihydroxyacetone phosphate (or glycerone phosphate) from glycolysis is used by the cytosolic enzyme glycerol-3-phosphate dehydrogenase [NAD(+)] to synthesize sn-glycerol 3-phosphate. Second, the mitochondrial outer membrane enzyme glycerol-3-phosphate acyltransferase esterifies an acyl-group to the sn-1 position of sn-glycerol 3-phosphate to form 1-acyl-sn-glycerol 3-phosphate (lysophosphatidic acid or LPA). The next three steps are localized to the endoplasmic reticulum membrane. The enzyme 1-acyl-sn-glycerol-3-phosphate acyltransferase converts LPA into phosphatidic acid (1,2-diacyl-sn-glycerol 3-phosphate) by esterifying an acyl-group to the sn-2 position of the glycerol backbone. Next, magnesium-dependent phosphatidate phosphatase catalyzes the conversion of phosphatidic acid into diacylglycerol. Last, the enzyme diacylglycerol O-acyltransferase synthesizes triacylglycerol from diacylglycerol and a fatty acyl-CoA.

Proteins:
Glycerol-3-phosphate dehydrogenase [NAD(+)], cytoplasmic (GPD1, Q5EA88)

Metabolites:
Arachidonyl-CoA; Coenzyme A; DG(22:1(13Z)/20:4(5Z,8Z,11Z,14Z)/0:0); Dihydroxyacetone phosphate; Eicosadienoyl-CoA; Erucoyl-CoA; Glycerol 3-phosphate; Hydrogen Ion; LysoPA(22:1(13Z)/0:0); NAD; NADH; PA(22:1(13Z)/20:4(5Z,8Z,11Z,14Z)); Phosphate; TG(22:1(13Z)/20:4(5Z,8Z,11Z,14Z)/20:2(11Z,14Z)); Water

Reactions among these elements:
1. Dihydroxyacetone phosphate + NADH => Glycerol 3-phosphate + NAD; catalysed by Glycerol-3-phosphate dehydrogenase [NAD(+)], cytoplasmic (GPD1)
2. Erucoyl-CoA + Glycerol 3-phosphate => Coenzyme A + LysoPA(22:1(13Z)/0:0); catalysed by Glycerol-3-phosphate acyltransferase (GNPAT)
3. LysoPA(22:1(13Z)/0:0) + Arachidonyl-CoA => Coenzyme A + PA(22:1(13Z)/20:4(5Z,8Z,11Z,14Z)); catalysed by 1-Acyl-sn-glycerol-3-phosphate acyltransferase
4. PA(22:1(13Z)/20:4(5Z,8Z,11Z,14Z)) + Water => DG(22:1(13Z)/20:4(5Z,8Z,11Z,14Z)/0:0) + Phosphate; catalysed by Phosphatidate phosphatase
5. DG(22:1(13Z)/20:4(5Z,8Z,11Z,14Z)/0:0) + Eicosadienoyl-CoA => TG(22:1(13Z)/20:4(5Z,8Z,11Z,14Z)/20:2(11Z,14Z)) + Coenzyme A; catalysed by Diacylglycerol O-acyltransferase

Pathway: De Novo Triacylglycerol Biosynthesis TG(22:1(13Z)/20:4(5Z,8Z,11Z,14Z)/20:2(11Z,14Z)) (PW163440)